Model Exported from COBRA Toolbox (emilpaulitz/PCM): MetaCyc:flavin biosynthesis I (bacteria and plants)
Organism: an organism or community that the file does not name
5 reactions and 4 genes.

1. GTP 7,8-8,9-dihydrolase (diphosphate-forming) (R00425), EC 3.5.4.25
   4 H2O, water + Guanosine triphosphate <=> 2 Orthophosphate + Formate + H+, proton + 2,5-Diamino-6-(5-phospho-D-ribosylamino)pyrimidin-4(3H)-one  (chloroplast)
   Genes: ATAre_1_5G61950
   Rhea 23704, 23705; KEGG R00425; MetaNetX MNXR198475

2. 5-amino-6-(5-phospho-D-ribitylamino)uracil phosphohydrolase (R07280), EC 3.1.3.104
   H2O, water + 5-Amino-6-(5'-phospho-D-ribitylamino)uracil <=> Orthophosphate + 2 H+, proton + 5-Amino-6-(1-D-ribitylamino)uracil  (chloroplast)
   Genes: ATAre_1_4G18650
   Rhea 25197, 25198; KEGG R07280; MetaNetX MNXR198898

3. diaminohydroxyphosphoribosylaminopyrimidine deaminase; 3.5.4.26 (R03459)
   H2O, water + H+, proton + 2,5-Diamino-6-(5-phospho-D-ribosylamino)pyrimidin-4(3H)-one => Ammonia + 5-Amino-6-(5'-phosphoribosylamino)uracil  (chloroplast)
   Genes: ATAre_1_4G27750
   Rhea 21868, 21869; KEGG R03459; MetaNetX MNXR198551

4. aminodioxyphosphoribosylaminopyrimidine reductase; 1.1.1.193 (R03458)
   NADPH + H+, proton + 5-Amino-6-(5'-phosphoribosylamino)uracil => NADP+ + 5-Amino-6-(5'-phospho-D-ribitylamino)uracil  (chloroplast)
   Genes: ATAre_1_4G27750
   Rhea 17845, 17846; KEGG R03458; MetaNetX MNXR198874

5. riboflavin synthase; 2.5.1.9 (R00066)
   2 6,7-Dimethyl-8-(D-ribityl)lumazine => 5-Amino-6-(1-D-ribitylamino)uracil + Riboflavin  (chloroplast)
   Genes: ATAre_1_2G20140
   Rhea 20772, 20773; KEGG R00066; MetaNetX MNXR198700